iNJ661 (opencobra/m_model_collection): Citric Acid Cycle
Organism: Mycobacterium tuberculosis H37Rv
14 reactions and 23 genes.
The model file names no subsystems; reactions are grouped by the subsystem or pathway that their identifiers have in BiGG, VMH, KEGG or MetaCyc, so a group may be only a fragment of its pathway.

1. oxoglutarate dehydrogenase (dihydrolipoamide S-succinyltransferase), EC 2.3.1.61
   S-Succinyldihydrolipoamide + Coenzyme A => Dihydrolipoamide + Succinyl-CoA  (cytosol)
   Genes: dlaT

2. succinyl-CoA synthetase (ADP-forming), EC 6.2.1.5
   Succinate + ATP + Coenzyme A <=> Phosphate + ADP + Succinyl-CoA  (cytosol)
   Genes: sucC and sucD

3. aconitase, EC 4.2.1.3
   Citrate <=> Isocitrate  (cytosol)
   Genes: acn

4. isocitrate dehydrogenase (NADP)
   Isocitrate + Nicotinamide adenine dinucleotide phosphate => CO2 + 2-Oxoglutarate + Nicotinamide adenine dinucleotide phosphate - reduced  (cytosol)
   Genes: icd1 or icd2

5. 2-oxoglutarate decarboxylase, EC 4.1.1.71
   2-Oxoglutarate + H+ => Succinic semialdehyde + CO2  (cytosol)
   Genes: Rv1248c

6. Citrate lyase, EC 4.1.3.6
   Citrate => Acetate + Oxaloacetate  (cytosol) Closed in the default model.

7. citrate synthase, EC 2.3.3.1, 2.3.3.16, 2.3.3.3
   H2O + Acetyl-CoA + Oxaloacetate => H+ + Citrate + Coenzyme A  (cytosol)
   Genes: citA or prpC or gltA2

8. malate dehydrogenase, EC 1.1.1.299, 1.1.1.37
   L-Malate + Nicotinamide adenine dinucleotide <=> H+ + Oxaloacetate + Nicotinamide adenine dinucleotide - reduced  (cytosol)
   Genes: mdh

9. phosphoenolpyruvate carboxykinase
   Oxaloacetate + ATP <=> CO2 + Phosphoenolpyruvate + ADP  (cytosol)
   Genes: pckA

10. fumarate reductase, EC 1.3.5.1
   Fumarate + Flavin adenine dinucleotide reduced => Succinate + Flavin adenine dinucleotide oxidized  (cytosol)
   Genes: frdD and frdA and frdB and frdC

11. succinate dehydrogenase
   Succinate + Flavin adenine dinucleotide oxidized => Fumarate + Flavin adenine dinucleotide reduced  (cytosol)
   Genes: (sdhB and sdhD and sdhC and sdhA) or (Rv0248c and sdhD and sdhC and sdhA) or (sdhD and sdhC and Rv0247c and sdhA)

12. fumarate reductase
   Menaquinol 8 + Fumarate => Menaquinone 8 + Succinate  (cytosol)
   Genes: (sdhB and sdhD and sdhC and sdhA) or (Rv0248c and sdhD and sdhC and sdhA) or (sdhD and sdhC and Rv0247c and sdhA)

13. fumarate reductase, EC 1.3.99.1
   Fumarate + 2-Demethylmenaquinol 8 => Succinate + 2-Demethylmenaquinone 8  (cytosol)
   Genes: (sdhB and sdhD and sdhC and sdhA) or (Rv0248c and sdhD and sdhC and sdhA) or (sdhD and sdhC and Rv0247c and sdhA)

14. fumarase, EC 4.2.1.2
   H2O + Fumarate <=> L-Malate  (cytosol)
   Genes: fum